17514 (SBRG/Pseudomonas_putida_GEMs): Cofactor and Prosthetic Group Biosynthesis
Organism: an organism or community that the file does not name
161 reactions and 152 genes.
The model file names no subsystems; reactions are grouped by the subsystem or pathway that their identifiers have in BiGG, VMH, KEGG or MetaCyc, so a group may be only a fragment of its pathway.

1. acyl carrier protein synthase (ACPS1), EC 2.7.8.7
   Apoprotein + Coenzyme A -> Acyl carrier protein + H+ + Adenosine 3',5'-bisphosphate  (cytosol)
   Genes: PP_1183

2. 4 amino 4 deoxychorismate synthase (ADCS), EC 2.6.1.85
   Chorismate + L-Glutamine -> 4-amino-4-deoxychorismate + L-Glutamate  (cytosol)
   Genes: PP_2329 or 12633_01870

3. 4 aminobenzoate synthase (ADCL), EC 4.1.3.38
   4-amino-4-deoxychorismate -> 4-Aminobenzoate + H+ + Pyruvate  (cytosol)
   Genes: PP_1917

4. 1 deoxy D xylulose 5 phosphate synthase (DXPS), EC 2.2.1.7
   Glyceraldehyde 3-phosphate + H+ + Pyruvate -> CO2 + 1-deoxy-D-xylulose 5-phosphate  (cytosol)
   Genes: PP_0527

5. 1 deoxy D xylulose reductoisomerase (DXPRIi), EC 1.1.1.267
   1-deoxy-D-xylulose 5-phosphate + H+ + Nicotinamide adenine dinucleotide phosphate - reduced -> 2-C-methyl-D-erythritol 4-phosphate + Nicotinamide adenine dinucleotide phosphate  (cytosol)
   Genes: PP_1597

6. 2 C methyl D erythritol 4 phosphate cytidylyltransferase (MEPCT), EC 2.7.7.60
   2-C-methyl-D-erythritol 4-phosphate + CTP + H+ -> 4-(cytidine 5'-diphospho)-2-C-methyl-D-erythritol + Diphosphate  (cytosol)
   Genes: PP_1614

7. 4 cytidine 5 diphospho 2 C methyl D erythritol kinase (CDPMEK), EC 2.7.1.148
   4-(cytidine 5'-diphospho)-2-C-methyl-D-erythritol + ATP -> 2-phospho-4-(cytidine 5'-diphospho)-2-C-methyl-D-erythritol + ADP + H+  (cytosol)
   Genes: PP_0723

8. 2 C methyl D erythritol 2 4 cyclodiphosphate synthase (MECDPS), EC 4.6.1.12
   2-phospho-4-(cytidine 5'-diphospho)-2-C-methyl-D-erythritol -> 2-C-methyl-D-erythritol 2,4-cyclodiphosphate + CMP  (cytosol)
   Genes: PP_1618 or 12633_01188

9. 2C methyl D erythritol 2 4 cyclodiphosphate dehydratase (MECDPDH5)
   2-C-methyl-D-erythritol 2,4-cyclodiphosphate + 2 Flavodoxin reduced + H+ -> 2 Flavodoxin semi oxidized + 1-hydroxy-2-methyl-2-(E)-butenyl 4-diphosphate + H2O  (cytosol)
   Genes: PP_1625 and PP_0853

10. 1 hydroxy 2 methyl 2 E butenyl 4 diphosphate reductase dmpp (DMPPS), EC 1.17.1.2
   1-hydroxy-2-methyl-2-(E)-butenyl 4-diphosphate + H+ + Nicotinamide adenine dinucleotide - reduced -> Dimethylallyl diphosphate + H2O + Nicotinamide adenine dinucleotide  (cytosol)
   Genes: PP_0606

11. dimethylallyltranstransferase (DMATT), EC 2.5.1.1
   Dimethylallyl diphosphate + Isopentenyl diphosphate -> Geranyl diphosphate + Diphosphate  (cytosol)
   Genes: PP_0528

12. geranyltranstransferase (GRTT), EC 2.5.1.10
   Geranyl diphosphate + Isopentenyl diphosphate -> Farnesyl diphosphate + Diphosphate  (cytosol)
   Genes: PP_0528

13. Heme O synthase (HEMEOS), EC 2.5.1.-
   Farnesyl diphosphate + H2O + Protoheme -> Heme O + Diphosphate  (cytosol)
   Genes: PP_0816 or PP_0110

14. Octaprenyl pyrophosphate synthase (OCTDPS), EC 2.5.1.90
   Farnesyl diphosphate + 5 Isopentenyl diphosphate -> All-trans-Octaprenyl diphosphate + 5 Diphosphate  (cytosol)
   Genes: PP_0687

15. Hydroxybenzoate octaprenyltransferase (HBZOPT), EC 2.5.1.39
   4-Hydroxybenzoate + All-trans-Octaprenyl diphosphate -> 3-Octaprenyl-4-hydroxybenzoate + Diphosphate  (cytosol)
   Genes: PP_5318

16. Octaprenyl hydroxybenzoate decarboxylase (OPHBDC), EC 4.1.1.98
   3-Octaprenyl-4-hydroxybenzoate + H+ -> 2-Octaprenylphenol + CO2  (cytosol)
   Genes: PP_5213 or PP_0548

17. 2 Octaprenylphenol hydroxylase (OPHHX)
   2-Octaprenylphenol + 0.5 O2 -> 2-Octaprenyl-6-hydroxyphenol  (cytosol)
   Genes: PP_5013

18. 2 octaprenyl 6 hydroxyphenol methylase (OHPHM), EC 2.1.1.222
   2-Octaprenyl-6-hydroxyphenol + S-Adenosyl-L-methionine -> 2-Octaprenyl-6-methoxyphenol + S-Adenosyl-L-homocysteine + H+  (cytosol)
   Genes: PP_1765

19. 2 octaprenyl 6 methoxyphenol hydroxylase (OMPHHX)
   2-Octaprenyl-6-methoxyphenol + 0.5 O2 -> 2-Octaprenyl-6-methoxy-1,4-benzoquinol  (cytosol)
   Genes: PP_5199

20. 2 Octaprenyl 6 methoxy benzoquinol methylase (OMBZLM), EC 2.1.1.201
   2-Octaprenyl-6-methoxy-1,4-benzoquinol + S-Adenosyl-L-methionine -> 2-Octaprenyl-3-methyl-6-methoxy- 1,4-benzoquinol + S-Adenosyl-L-homocysteine + H+  (cytosol)
   Genes: PP_5011

21. 2 Octaprenyl 3 methyl 6 methoxy 1 4 benzoquinol hydroxylase (OMMBLHX)
   2-Octaprenyl-3-methyl-6-methoxy- 1,4-benzoquinol + 0.5 O2 -> 2-Octaprenyl-3-methyl-5-hydroxy-6-methoxy-1,4-benzoquinol  (cytosol)
   Genes: PP_0427 or PP_5197

22. 3 Dimethylubiquinonol 3 methyltransferase (DMQMT), EC 2.1.1.64
   2-Octaprenyl-3-methyl-5-hydroxy-6-methoxy-1,4-benzoquinol + S-Adenosyl-L-methionine -> S-Adenosyl-L-homocysteine + H+ + Ubiquinol-8  (cytosol)
   Genes: PP_1765

23. Undecaprenyl diphosphate synthase (UDCPDPS), EC 2.5.1, 2.5.1.31, 2.5.1.
   Farnesyl diphosphate + 8 Isopentenyl diphosphate -> 8 Diphosphate + Undecaprenyl diphosphate  (cytosol)
   Genes: PP_1595 or 12633_01166

24. isopentenyl diphosphate D isomerase (IPDDI), EC 5.3.3.2
   Isopentenyl diphosphate <-> Dimethylallyl diphosphate  (cytosol)
   Genes: PP_0565

25. 1 hydroxy 2 methyl 2 E butenyl 4 diphosphate reductase ipdp (IPDPS), EC 1.17.1.2
   1-hydroxy-2-methyl-2-(E)-butenyl 4-diphosphate + H+ + Nicotinamide adenine dinucleotide - reduced -> H2O + Isopentenyl diphosphate + Nicotinamide adenine dinucleotide  (cytosol)
   Genes: PP_0606

26. Pyridoxine 5 phosphate synthase (PDX5PS)
   1-deoxy-D-xylulose 5-phosphate + Nicotinamide adenine dinucleotide + O-Phospho-4-hydroxy-L-threonine -> CO2 + 2 H2O + H+ + Nicotinamide adenine dinucleotide - reduced + Pyridoxine 5'-phosphate + Phosphate  (cytosol)
   Genes: PP_0402 and PP_1436

27. pyridoxine 5 phosphate oxidase (PDX5POi), EC 1.4.3.5
   O2 + Pyridoxine 5'-phosphate -> Hydrogen peroxide + Pyridoxal 5'-phosphate  (cytosol)
   Genes: PP_1129

28. thiazole phosphate synthesis (THZPSN)
   ATP + L-Cysteine + 1-deoxy-D-xylulose 5-phosphate + L-Tyrosine -> 4-Hydroxy-benzyl alcohol + 4-Methyl-5-(2-phosphoethyl)-thiazole + L-Alanine + AMP + CO2 + H2O + H+ + Diphosphate  (cytosol)
   Genes: (PP_0842 or PP_2435) and PP_5104 and PP_5045 and PP_5105

29. thiamine phosphate diphosphorylase (TMPPP), EC 2.5.1.3
   2-Methyl-4-amino-5-hydroxymethylpyrimidine diphosphate + 4-Methyl-5-(2-phosphoethyl)-thiazole + H+ -> Diphosphate + Thiamin monophosphate  (cytosol)
   Genes: PP_4783

30. thiamine phosphate kinase (TMPK), EC 2.7.4.16
   ATP + Thiamin monophosphate -> ADP + Thiamine diphosphate  (cytosol)
   Genes: PP_0519

31. thiamin pyrophosphatase (TDP), EC 3.6.1.15
   H2O + Thiamine diphosphate -> H+ + Phosphate + Thiamin monophosphate  (cytosol)
   Genes: PP_5100

32. 8 amino 7 oxononanoate synthase (AOXSr2), EC 2.3.1.47
   L-Alanine + Pimeloyl-[acyl-carrier protein] -> 8-Amino-7-oxononanoate + Acyl carrier protein + CO2  (cytosol)
   Genes: PP_0363

33. adenosylmethionine 8 amino 7 oxononanoate transaminase (AMAOTr), EC 2.6.1.62
   8-Amino-7-oxononanoate + S-Adenosyl-L-methionine <-> S-Adenosyl-4-methylthio-2-oxobutanoate + 7,8-Diaminononanoate  (cytosol)
   Genes: PP_4984

34. dethiobiotin synthase (DBTS), EC 6.3.3.3
   ATP + CO2 + 7,8-Diaminononanoate -> ADP + Dethiobiotin + 3 H+ + Phosphate  (cytosol)
   Genes: PP_0366

35. Biotin synthase (BTS5), EC 2.8.1.6
   [2Fe-2S] iron-sulfur cluster + S-Adenosyl-L-methionine + Dethiobiotin -> [2Fe-1S] desulfurated iron-sulfur cluster + Biotin + 5'-Deoxyadenosine + H+ + L-Methionine  (cytosol)
   Genes: PP_0362

36. ISC 2Fe 2S regeneration (I2FE2SR)
   [2Fe-1S] desulfurated iron-sulfur cluster + IscS with bound sulfur + IscU scaffold protein -> 4 H+ + IscS sulfur acceptor protein + IscU with bound [2Fe-2S] cluster  (cytosol)
   Genes: (PP_0842 or PP_2435) and PP_0843

37. ISC Cysteine desulfuration (ICYSDS)
   L-Cysteine + IscS sulfur acceptor protein -> L-Alanine + IscS with bound sulfur  (cytosol)
   Genes: PP_0842 or PP_2435

38. MoaD sulfuration nadh assumed (MOADSUx)
   IscS with bound sulfur + MoaD Protein with bound AMP + Nicotinamide adenine dinucleotide - reduced -> AMP + IscS sulfur acceptor protein + MoaD Protein with thiocarboxylate + Nicotinamide adenine dinucleotide  (cytosol)
   Genes: (PP_0842 or PP_2435) and PP_1293

39. molybdopterin synthase (MPTS)
   Cyclic pyranopterin monophosphate + Copper + 2 MoaD Protein with thiocarboxylate -> 5 H+ + 2 MoaD Protein with carboxylate + Molybdopterin  (cytosol)
   Genes: PP_1293 and PP_1294

40. molybdopterin synthase sulfurylase (MPTSS)
   ATP + H+ + MoaD Protein with carboxylate -> MoaD Protein with bound AMP + Diphosphate  (cytosol)
   Genes: PP_0735

41. molybdopterin adenylyltransferase (MPTAT), EC 2.7.7.75
   ATP + H+ + Molybdopterin -> Adenylated molybdopterin + Diphosphate  (cytosol)
   Genes: PP_2122 or PP_4600

42. bis molybdenum cofactor synthase (BMOCOS)
   Molybdenum cofactor + Adenylated molybdopterin -> AMP + Bis-molybdenum cofactor + Copper  (cytosol)
   Genes: PP_2123

43. bis molybdopterin guanine dinucleotide synthase single GDP (BMOGDS1)
   Bis-molybdenum cofactor + GTP + H+ -> Bis-molybdopterin mono-guanine dinucleotide + Diphosphate  (cytosol)
   Genes: PP_3457

44. bis molybdopterin guanine dinucleotide synthase (BMOGDS2)
   Bis-molybdopterin mono-guanine dinucleotide + GTP + H+ -> Bis-molybdopterin guanine dinucleotide + Diphosphate  (cytosol)
   Genes: PP_3457

45. tungsten bispterin cofactor synthase (BWCOS)
   Adenylated molybdopterin + Tungsten binding cofactor -> AMP + Tungsten bispterin cofactor + Copper  (cytosol)
   Genes: PP_2123

46. tungsten bispterin guanine dinucleotide synthase single GDP (BWCOGDS1)
   Tungsten bispterin cofactor + GTP + H+ -> Tungsten bispterin cofactor mono-guanine dinucleotide + Diphosphate  (cytosol)
   Genes: PP_3457

47. tungsten bispterin guanine dinucleotide synthase (BWCOGDS2)
   Tungsten bispterin cofactor mono-guanine dinucleotide + GTP + H+ -> Tungsten bispterin cofactor guanine dinucleotide + Diphosphate  (cytosol)
   Genes: PP_3457

48. molybdenum cofactor synthase (MOCOS)
   2 H+ + Molybdate + Adenylated molybdopterin -> AMP + Copper + H2O + Molybdenum cofactor  (cytosol)
   Genes: PP_2123

49. molybdopterin guanine dinucleotide synthase (MOGDS)
   GTP + H+ + Molybdenum cofactor -> Molybdopterin guanine dinucleotide + Diphosphate  (cytosol)
   Genes: PP_3457

50. tungsten pterin cofactor synthase (WCOS)
   2 H+ + Adenylated molybdopterin + Tungstate -> AMP + Copper + H2O + Tungsten binding cofactor  (cytosol)
   Genes: PP_2123

51. ISC 2Fe 2S Transfer (I2FE2ST)
   4 H+ + IscU with bound [2Fe-2S] cluster -> [2Fe-2S] iron-sulfur cluster + IscU scaffold protein  (cytosol)
   Genes: PP_0844 and PP_0843

52. 5 deoxyadenosine nuclosidase (5DOAN)
   5'-Deoxyadenosine + H2O -> 5'-deoxyribose + Adenine  (cytosol)

53. dihydrofolate synthase (DHFS), EC 6.3.2.12
   ATP + Dihydropteroate + L-Glutamate -> ADP + 7,8-Dihydrofolate + H+ + Phosphate  (cytosol)
   Genes: PP_1997

54. dihydrofolate reductase (DHFR), EC 1.5.1.3
   7,8-Dihydrofolate + H+ + Nicotinamide adenine dinucleotide phosphate - reduced <-> Nicotinamide adenine dinucleotide phosphate + 5,6,7,8-Tetrahydrofolate  (cytosol)
   Genes: PP_5132

55. gamma glutamylcysteine synthetase (GLUCYS), EC 6.3.2.2
   ATP + L-Cysteine + L-Glutamate -> ADP + Gamma-L-Glutamyl-L-cysteine + H+ + Phosphate  (cytosol)
   Genes: PP_0243

56. glutathione synthetase (GTHS), EC 6.3.2.3
   ATP + Gamma-L-Glutamyl-L-cysteine + Glycine -> ADP + Reduced glutathione + H+ + Phosphate  (cytosol)
   Genes: PP_4993

57. formaldehyde glutathione ligase spontaneous (FALGTHLs), EC 4.4.1.22
   Formaldehyde + Reduced glutathione <-> Hydroxymethylglutathione  (cytosol)
   Genes: PP_s0001

58. glutathione oxidoreductase (GTHOr), EC 1.8.1.7
   Oxidized glutathione + H+ + Nicotinamide adenine dinucleotide phosphate - reduced <-> 2 Reduced glutathione + Nicotinamide adenine dinucleotide phosphate  (cytosol)
   Genes: PP_3819

59. Glutamyl tRNA synthetase (GLUTRS), EC 6.1.1.17
   ATP + L-Glutamate + TRNA (Glu) -> AMP + L-Glutamyl-tRNA(Glu) + Diphosphate  (cytosol)
   Genes: PP_1977

60. glutamyl tRNA reductase (GLUTRR), EC 1.2.1.70
   L-Glutamyl-tRNA(Glu) + H+ + Nicotinamide adenine dinucleotide phosphate - reduced -> L-Glutamate 1-semialdehyde + Nicotinamide adenine dinucleotide phosphate + TRNA (Glu)  (cytosol)
   Genes: PP_0732

61. glutamate 1 semialdehyde aminotransferase (G1SAT), EC 5.4.3.8
   L-Glutamate 1-semialdehyde <-> 5-Amino-4-oxopentanoate  (cytosol)
   Genes: PP_4784

62. porphobilinogen synthase (PPBNGS), EC 4.2.1.24
   2 5-Amino-4-oxopentanoate -> 2 H2O + H+ + Porphobilinogen  (cytosol)
   Genes: PP_2913

63. hydroxymethylbilane synthase (HMBS), EC 4.3.1.8
   H2O + 4 Porphobilinogen -> Hydroxymethylbilane + 4 Ammonium  (cytosol)
   Genes: PP_0186

64. uroporphyrinogen III synthase (UPP3S), EC 4.2.1.75
   Hydroxymethylbilane -> H2O + Uroporphyrinogen III  (cytosol)
   Genes: PP_0187 or 12633_00187

65. uroporphyrinogen methyltransferase (UPP3MT), EC 2.1.1.107
   2 S-Adenosyl-L-methionine + Uroporphyrinogen III -> 2 S-Adenosyl-L-homocysteine + Dihydrosirohydrochlorin + H+  (cytosol)
   Genes: PP_3999 or PP_0188

66. sirohydrochlorin dehydrogenase NAD (SHCHD2), EC 1.3.1.76
   Dihydrosirohydrochlorin + Nicotinamide adenine dinucleotide -> H+ + Nicotinamide adenine dinucleotide - reduced + Sirohydrochlorin  (cytosol)
   Genes: PP_3999

67. sirohydrochlorin ferrochelatase (SHCHF), EC 4.99.1.4
   Fe2+ + Sirohydrochlorin -> 3 H+ + Siroheme  (cytosol)
   Genes: PP_3999

68. uroporphyrinogen decarboxylase uroporphyrinogen III (UPPDC1), EC 4.1.1.37
   4 H+ + Uroporphyrinogen III -> 4 CO2 + Coproporphyrinogen III  (cytosol)
   Genes: PP_5074

69. coproporphyrinogen oxidase O2 required (CPPPGO), EC 1.3.3.3
   Coproporphyrinogen III + 2 H+ + O2 -> 2 CO2 + 2 H2O + Protoporphyrinogen IX  (cytosol)
   Genes: PP_0073

70. protoporphyrinogen oxidase aerobic (PPPGO), EC 1.3.3.4
   1.5 O2 + Protoporphyrinogen IX -> 3 H2O + Protoporphyrin  (cytosol)
   Genes: PP_0189

71. Ferrochelatase (FCLT), EC 4.99.1.1
   Fe2+ + Protoporphyrin -> 2 H+ + Protoheme  (cytosol)
   Genes: PP_0744

72. Oxygen Independent coproporphyrinogen III oxidase (CPPPGO2), EC 1.3.98.3, 1.3.99.22
   2 S-Adenosyl-L-methionine + Coproporphyrinogen III -> 2 CO2 + 2 5'-Deoxyadenosine + 2 L-Methionine + Protoporphyrinogen IX  (cytosol)
   Genes: PP_4264

73. O Phospho 4 hydroxy L threonine2 oxoglutarate aminotransferase (OHPBAT), EC 2.6.1.52
   L-Glutamate + 2-Oxo-3-hydroxy-4-phosphobutanoate <-> 2-Oxoglutarate + O-Phospho-4-hydroxy-L-threonine  (cytosol)
   Genes: PP_1768

74. 4 Hydroxy L threonine synthase (4HTHRS), EC 4.2.3, 4.2.3.1
   H2O + O-Phospho-4-hydroxy-L-threonine -> 4-Hydroxy-L-threonine + Phosphate  (cytosol)
   Genes: PP_1471

75. adenosylcobyric acid synthase glutamine hydrolysing (ADCYRS), EC 6.3.5.10
   Adenosyl cobyrinate diamide + 4 ATP + 4 L-Glutamine + 4 H2O -> Adenosyl-cobyric acid + 4 ADP + 4 L-Glutamate + 4 H+ + 4 Phosphate  (cytosol)
   Genes: PP_1677

76. 4 amino 2 methyl 5 phosphomethylpyrimidine synthetase (AMPMS2)
   5-amino-1-(5-phospho-D-ribosyl)imidazole + H2O + Nicotinamide adenine dinucleotide -> 4-Amino-2-methyl-5-phosphomethylpyrimidine + 2 Formate + 3 H+ + Nicotinamide adenine dinucleotide - reduced  (cytosol)
   Genes: PP_4922

77. phosphomethylpyrimidine kinase (PMPK), EC 2.7.4.7
   4-Amino-2-methyl-5-phosphomethylpyrimidine + ATP -> 2-Methyl-4-amino-5-hydroxymethylpyrimidine diphosphate + ADP  (cytosol)
   Genes: PP_4782

78. L aspartate oxidase (ASPO3)
   L-Aspartate + Ubiquinone-8 -> H+ + Iminoaspartate + Ubiquinol-8  (cytosol)
   Genes: PP_1426

79. quinolinate synthase (QULNS), EC 2.5.1.72
   Dihydroxyacetone phosphate + Iminoaspartate -> 2 H2O + Phosphate + Quinolinate  (cytosol)
   Genes: PP_1231

80. nicotinate nucleotide diphosphorylase carboxylating (NNDPR), EC 2.4.2.19
   2 H+ + 5-Phospho-alpha-D-ribose 1-diphosphate + Quinolinate -> CO2 + Nicotinate D-ribonucleotide + Diphosphate  (cytosol)
   Genes: PP_0787

81. Nicotinate nucleotide dimethylbenzimidazole phosphoribosyltransferase (NNDMBRT), EC 2.4.2.21
   5,6-Dimethylbenzimidazole + Nicotinate D-ribonucleotide -> N1-(5-Phospho-alpha-D-ribosyl)-5,6-dimethylbenzimidazole + H+ + Nicotinate  (cytosol)
   Genes: PP_1679

82. alpha ribazole 5 phosphate phosphatase (RZ5PP), EC 3.1.3.73
   N1-(5-Phospho-alpha-D-ribosyl)-5,6-dimethylbenzimidazole + H2O -> Phosphate + N1-(alpha-D-ribosyl)-5,6-dimethylbenzimidazole  (cytosol)
   Genes: PP_1680

83. Adenosylcobalamin 5 phosphate synthase (ADOCBLS), EC 2.7.8.26
   Adenosine-GDP-cobinamide + N1-(alpha-D-ribosyl)-5,6-dimethylbenzimidazole -> Adenosylcobalamin + GMP + H+  (cytosol)
   Genes: PP_1681

84. cob I alamin adenosyltransferase (CBLAT), EC 2.5.1.17
   ATP + Cob(I)alamin + H+ <-> Adenosylcobalamin + Inorganic triphosphate  (cytosol)
   Genes: PP_1672

85. Cobinamide adenyltransferase (CBIAT), EC 2.5.1.17
   ATP + Cobinamide + H+ <-> Adenosyl cobinamide + Inorganic triphosphate  (cytosol)
   Genes: PP_1672

86. Adenosyl cobinamide kinase (ADOCBIK), EC 2.7.1.156
   Adenosyl cobinamide + ATP -> Adenosyl cobinamide phosphate + ADP + H+  (cytosol)
   Genes: PP_1678

87. Adenosyl cobinamide phosphate guanyltransferase (ACBIPGT), EC 2.7.7.62
   Adenosyl cobinamide phosphate + GTP + H+ -> Adenosine-GDP-cobinamide + Diphosphate  (cytosol)
   Genes: PP_1678

88. nicotinic acid mononucleotide pyrophosphorylase (NAMNPP), EC 2.4.2.11
   ATP + H2O + Nicotinate + 5-Phospho-alpha-D-ribose 1-diphosphate -> ADP + Nicotinate D-ribonucleotide + Phosphate + Diphosphate  (cytosol)
   Genes: PP_4868

89. L aspartate oxidase (ASPO5), EC 1.5.99
   L-Aspartate + Fumarate -> H+ + Iminoaspartate + Succinate  (cytosol)
   Genes: PP_1426

90. L aspartate oxidase (ASPO6), EC 1.4.3.16
   L-Aspartate + O2 -> Hydrogen peroxide + H+ + Iminoaspartate  (cytosol)
   Genes: PP_1426

91. Chorismate pyruvate lyase (CHRPL), EC 4.1.3.40
   Chorismate -> 4-Hydroxybenzoate + Pyruvate  (cytosol)
   Genes: PP_5317

92. cyclic pyranopterin monophosphate synthase (CPMPS), EC 4.1.99.18
   GTP + H2O -> Cyclic pyranopterin monophosphate + Diphosphate  (cytosol)
   Genes: PP_4597 and PP_1292

93. 3 4 Dihydroxy 2 butanone 4 phosphate synthase (DB4PS), EC 4.1.99.12
   D-Ribulose 5-phosphate -> 3,4-dihydroxy-2-butanone 4-phosphate + Formate + H+  (cytosol)
   Genes: PP_3813 or PP_0516 or 12633_00575

94. riboflavin synthase (RBFSa), EC 2.5.1.9
   4-(1-D-Ribitylamino)-5-aminouracil + 3,4-dihydroxy-2-butanone 4-phosphate -> 6,7-Dimethyl-8-(1-D-ribityl)lumazine + 2 H2O + Phosphate  (cytosol)
   Genes: PP_0515

95. riboflavin synthase (RBFSb), EC 2.5.1.9
   2 6,7-Dimethyl-8-(1-D-ribityl)lumazine -> 4-(1-D-Ribitylamino)-5-aminouracil + Riboflavin  (cytosol)
   Genes: PP_0517

96. riboflavin kinase (RBFK), EC 2.7.1.26
   ATP + Riboflavin -> ADP + FMN + H+  (cytosol)
   Genes: PP_0602 or 12633_00686

97. FMN adenylyltransferase (FMNAT), EC 2.7.7.2
   ATP + FMN + H+ -> Flavin adenine dinucleotide oxidized + Diphosphate  (cytosol)
   Genes: PP_0602

98. FMN reductase (FMNRx), EC 1.5.1.-, 1.5.1.36, 1.5.1.39
   FMN + H+ + Nicotinamide adenine dinucleotide - reduced -> Reduced FMN + Nicotinamide adenine dinucleotide  (cytosol)
   Genes: PP_4646

99. FMN reductase (FMNRx2), EC 1.5.1.-, 1.5.1.38, 1.5.1.39
   FMN + H+ + Nicotinamide adenine dinucleotide phosphate - reduced -> Reduced FMN + Nicotinamide adenine dinucleotide phosphate  (cytosol)
   Genes: PP_0236 or PP_1638 or PP_4646

100. Flavin reductase (NAD) (FLVRx), EC 1.5.1.36, 1.5.1.41
   H+ + Nicotinamide adenine dinucleotide - reduced + Riboflavin -> Nicotinamide adenine dinucleotide + Reduced riboflavin  (cytosol)
   Genes: 12633_03179

101. Erythrose 4 phosphate dehydrogenase (E4PD), EC 1.2.1.72
   D-Erythrose 4-phosphate + H2O + Nicotinamide adenine dinucleotide <-> 4-Phospho-D-erythronate + 2 H+ + Nicotinamide adenine dinucleotide - reduced  (cytosol)
   Genes: PP_4964

102. Erythronate 4 phosphate 4per dehydrogenase (PERD), EC 1.1.1.290
   4-Phospho-D-erythronate + Nicotinamide adenine dinucleotide <-> H+ + Nicotinamide adenine dinucleotide - reduced + 2-Oxo-3-hydroxy-4-phosphobutanoate  (cytosol)
   Genes: PP_2117 or 12633_01622

103. GDP diphosphokinase (GDPDPK), EC 2.7.6.5
   ATP + GDP -> AMP + H+ + Guanosine 3',5'-bis(diphosphate)  (cytosol)
   Genes: PP_1656 or PP_5302

104. guanosine 3 5 bis diphosphate 3 diphosphatase (PPGPPDP), EC 3.1.7.2
   H2O + Guanosine 3',5'-bis(diphosphate) -> GDP + Diphosphate  (cytosol)
   Genes: PP_5302

105. glutathione hydralase periplasmic (GTHRDHpp), EC 3.4.19, 3.4.19.13
   Reduced glutathione + H2O -> Cys Gly + L-Glutamate  (compartment p)
   Genes: PP_4659

106. GTP cyclohydrolase I (GTPCI), EC 3.5.4.16
   GTP + H2O -> 2-Amino-4-hydroxy-6-(erythro-1,2,3-trihydroxypropyl)dihydropteridine triphosphate + Formate + H+  (cytosol)
   Genes: PP_1823 or 12633_05479

107. 6 carboxy 5 6 7 8 tetrahydropterin synthase (CPH4S), EC 4.1.2.50
   2-Amino-4-hydroxy-6-(erythro-1,2,3-trihydroxypropyl)dihydropteridine triphosphate + H2O -> Acetaldehyde + 6-carboxy-5,6,7,8-tetrahydropterin + H+ + Inorganic triphosphate  (cytosol)
   Genes: PP_2341

108. 7 deaza 7 carboxyguanine synthase (CDGS), EC 4.3.99.3
   6-carboxy-5,6,7,8-tetrahydropterin + H+ -> 7-deaza-7-carboxyguanine + Ammonium  (cytosol)
   Genes: PP_1225

109. 7 cyano 7 carbaguanine synthase (CCGS), EC 6.3.4.20
   ATP + 7-deaza-7-carboxyguanine + Ammonium -> ADP + H2O + H+ + Phosphate + 7-cyano-7-carbaguanine  (cytosol)
   Genes: PP_1226

110. 7 cyano 7 deazaguanine reductase (CDGR), EC 1.7.1.13
   3 H+ + 2 Nicotinamide adenine dinucleotide phosphate - reduced + 7-cyano-7-carbaguanine -> 2 Nicotinamide adenine dinucleotide phosphate + 7-aminomethyl-7-deazaguanine  (cytosol)
   Genes: PP_2160

111. Dihydroneopterin triphosphate pyrophosphatase (DNTPPA), EC 3.6.1.67
   2-Amino-4-hydroxy-6-(erythro-1,2,3-trihydroxypropyl)dihydropteridine triphosphate + H2O -> Dihydroneopterin monophosphate + H+ + Diphosphate  (cytosol)

112. Dihydroneopterin monophosphate dephosphorylase (DNMPPA), EC 3.6.1, 3.6.1.-
   Dihydroneopterin monophosphate + H2O -> Dihydroneopterin + Phosphate  (cytosol)

113. Dihydroneopterin epimerase (DHNPTE)
   Dihydroneopterin <-> Dihydromonapterin  (cytosol)
   Genes: PP_0392

114. Dihydromonapterin reductase (DHMPTR)
   Dihydromonapterin + H+ + Nicotinamide adenine dinucleotide phosphate - reduced -> Nicotinamide adenine dinucleotide phosphate + Tetrahydromonapterin  (cytosol)
   Genes: PP_4632

115. Dihydroneopterin triphosphate 2'-epimerase (DHPTPE), EC 5.1.99.
   2-Amino-4-hydroxy-6-(erythro-1,2,3-trihydroxypropyl)dihydropteridine triphosphate -> Dihydromonapterin-triphosphate  (cytosol)
   Genes: 31800_01082

116. GTP cyclohydrolase II 25drapp (GTPCII2), EC 3.5.4.25
   GTP + 3 H2O -> 2,5-Diamino-6-(ribosylamino)-4-(3H)-pyrimidinone 5'-phosphate + Formate + 2 H+ + Diphosphate  (cytosol)
   Genes: PP_0522 or PP_0516 or PP_3813

117. diaminohydroxyphosphoribosylaminopryrimidine deaminase 25drapp (DHPPDA2), EC 3.5.4.26
   2,5-Diamino-6-(ribosylamino)-4-(3H)-pyrimidinone 5'-phosphate + H2O + H+ -> 5-Amino-6-(5'-phosphoribosylamino)uracil + Ammonium  (cytosol)
   Genes: PP_0514

118. 5 amino 6 5 phosphoribosylamino uracil reductase (APRAUR), EC 1.1.1.193
   5-Amino-6-(5'-phosphoribosylamino)uracil + H+ + Nicotinamide adenine dinucleotide phosphate - reduced -> 5-Amino-6-(5'-phosphoribitylamino)uracil + Nicotinamide adenine dinucleotide phosphate  (cytosol)
   Genes: PP_0514

119. pyrimidine phosphatase (PMDPHT), EC 3.1.3.-, 3.1.3.104
   5-Amino-6-(5'-phosphoribitylamino)uracil + H2O -> 4-(1-D-Ribitylamino)-5-aminouracil + Phosphate  (cytosol)

120. GTP diphosphokinase (GTPDPK), EC 2.7.6.5
   ATP + GTP -> AMP + Guanosine 3'-diphosphate 5'-triphosphate + H+  (cytosol)
   Genes: PP_1656

121. guanosine 3 diphosphate 5 triphosphate 3 diphosphatase (GDPTPDP), EC 3.1.7.2
   Guanosine 3'-diphosphate 5'-triphosphate + H2O -> GTP + Diphosphate  (cytosol)
   Genes: PP_5302

122. guanosine 5 triphosphate 3 diphosphate diphosphatase (GTPDPDP), EC 3.6.1.40
   Guanosine 3'-diphosphate 5'-triphosphate + H2O -> H+ + Phosphate + Guanosine 3',5'-bis(diphosphate)  (cytosol)
   Genes: PP_5216

123. hydroxymethylpyrimidine kinase ATP (HMPK1), EC 2.7.1.49
   4-Amino-5-hydroxymethyl-2-methylpyrimidine + ATP -> 4-Amino-2-methyl-5-phosphomethylpyrimidine + ADP + H+  (cytosol)
   Genes: PP_4782

124. ISC 4Fe 4S Transfer (I4FE4ST)
   4 H+ + IscU with bound [4Fe-4S] cluster -> [4Fe-4S] iron-sulfur cluster + IscU scaffold protein  (cytosol)
   Genes: PP_0844 and PP_0843

125. Lipoate synthase (LIPOS)
   [4Fe-4S] iron-sulfur cluster + 2 S-Adenosyl-L-methionine + H+ + Nicotinamide adenine dinucleotide + Octanoate (protein bound) -> [2Fe-2S] iron-sulfur cluster + 2 5'-Deoxyadenosine + 2 Fe2+ + Lipoate (protein bound) + 2 L-Methionine + Nicotinamide adenine dinucleotide - reduced  (cytosol)
   Genes: PP_4800

126. Lipoyl octanoyl transferase (LIPOCT)
   H+ + Octanoyl-ACP (n-C8:0ACP) -> Acyl carrier protein + Octanoate (protein bound)  (cytosol)
   Genes: PP_4801

127. Malonyl CoA methyltransferase (MALCOAMT)
   S-Adenosyl-L-methionine + Malonyl CoA -> S-Adenosyl-L-homocysteine + Malonyl-CoA methyl ester  (cytosol)
   Genes: PP_0365

128. 3 Oxo glutaryl ACP methyl ester synthase (OGMEACPS)
   H+ + Malonyl-[acyl-carrier protein] + Malonyl-CoA methyl ester -> CO2 + Coenzyme A + 3-Oxo-glutaryl-[acyl-carrier protein] methyl ester  (cytosol)
   Genes: PP_4379 or PP_4545

129. 3 Oxo glutaryl ACP methyl ester reductase (OGMEACPR), EC 1.1.1.100
   H+ + Nicotinamide adenine dinucleotide phosphate - reduced + 3-Oxo-glutaryl-[acyl-carrier protein] methyl ester -> 3-Hydroxyglutaryl-[acyl-carrier protein] methyl ester + Nicotinamide adenine dinucleotide phosphate  (cytosol)
   Genes: PP_1914

130. 3 Oxo glutaryl ACP methyl ester dehydratase (OGMEACPD), EC 4.2.1.59
   3-Hydroxyglutaryl-[acyl-carrier protein] methyl ester -> Enoylglutaryl-[acyl-carrier protein] methyl ester + H2O  (cytosol)
   Genes: PP_1602

131. Enoylglutaryl ACP methyl ester reductase (EGMEACPR), EC 1.3.1.10
   Enoylglutaryl-[acyl-carrier protein] methyl ester + H+ + Nicotinamide adenine dinucleotide phosphate - reduced -> Glutaryl-[acyl-carrier protein] methyl ester + Nicotinamide adenine dinucleotide phosphate  (cytosol)

132. 3 Oxo pimeloyl ACP methyl ester synthase (OPMEACPS), EC 2.3.1.41
   Glutaryl-[acyl-carrier protein] methyl ester + H+ + Malonyl-[acyl-carrier protein] -> Acyl carrier protein + CO2 + 3-Oxo-pimeloyl-[acyl-carrier protein] methyl ester  (cytosol)
   Genes: PP_4175

133. 3 Oxo pimeloyl ACP methyl ester reductase (OPMEACPR), EC 1.1.1.100
   H+ + Nicotinamide adenine dinucleotide phosphate - reduced + 3-Oxo-pimeloyl-[acyl-carrier protein] methyl ester -> 3-Hydroxypimeloyl-[acyl-carrier protein] methyl ester + Nicotinamide adenine dinucleotide phosphate  (cytosol)
   Genes: PP_1914

134. 3 Oxo pimeloyl ACP methyl ester dehydratase (OPMEACPD), EC 4.2.1.59
   3-Hydroxypimeloyl-[acyl-carrier protein] methyl ester -> Enoylpimeloyl-[acyl-carrier protein] methyl ester + H2O  (cytosol)
   Genes: PP_1602

135. Enoylpimeloyl ACP methyl ester reductase (EPMEACPR), EC 1.3.1.10
   Enoylpimeloyl-[acyl-carrier protein] methyl ester + H+ + Nicotinamide adenine dinucleotide phosphate - reduced -> Nicotinamide adenine dinucleotide phosphate + Pimeloyl-[acyl-carrier protein] methyl ester  (cytosol)

136. Pimeloyl ACP methyl ester esterase (PMEACPE), EC 3.1.1.85
   H2O + Pimeloyl-[acyl-carrier protein] methyl ester -> Methanol + Pimeloyl-[acyl-carrier protein]  (cytosol)
   Genes: PP_0364

137. 3 methyl 2 oxobutanoate hydroxymethyltransferase (MOHMT), EC 2.1.2.11
   3-Methyl-2-oxobutanoate + H2O + 5,10-Methylenetetrahydrofolate -> 2-Dehydropantoate + 5,6,7,8-Tetrahydrofolate  (cytosol)
   Genes: PP_4699

138. 2 dehydropantoate 2 reductase (DPR), EC 1.1.1.169
   2-Dehydropantoate + H+ + Nicotinamide adenine dinucleotide phosphate - reduced -> Nicotinamide adenine dinucleotide phosphate + (R)-Pantoate  (cytosol)
   Genes: PP_2998 or PP_1351 or PP_2325

139. pantothenate synthase (PANTS), EC 6.3.2.1
   Beta-Alanine + ATP + (R)-Pantoate -> AMP + H+ + (R)-Pantothenate + Diphosphate  (cytosol)
   Genes: PP_4700

140. pantothenate kinase (PNTK), EC 2.7.1.33
   ATP + (R)-Pantothenate -> D-4'-Phosphopantothenate + ADP + H+  (cytosol)
   Genes: PP_0438

141. phosphopantothenate cysteine ligase (PPNCL2), EC 6.3.2.5
   D-4'-Phosphopantothenate + CTP + L-Cysteine -> N-((R)-4-Phosphopantothenoyl)-L-cysteine + CMP + H+ + Diphosphate  (cytosol)
   Genes: PP_5285

142. phosphopantothenoylcysteine decarboxylase (PPCDC), EC 4.1.1.36
   N-((R)-4-Phosphopantothenoyl)-L-cysteine + H+ -> CO2 + Pantetheine 4'-phosphate  (cytosol)
   Genes: PP_5285

143. pantetheine phosphate adenylyltransferase (PTPATi), EC 2.7.7.3
   ATP + H+ + Pantetheine 4'-phosphate -> Dephospho-CoA + Diphosphate  (cytosol)
   Genes: PP_5123

144. dephospho CoA kinase (DPCOAK), EC 2.7.1.24
   ATP + Dephospho-CoA -> ADP + Coenzyme A + H+  (cytosol)
   Genes: PP_0631

145. NAD diphosphatase (NADDP), EC 3.6.1.22
   H2O + Nicotinamide adenine dinucleotide -> AMP + 2 H+ + NMN  (cytosol)
   Genes: 12633_03627

146. nicotinamide nucleotide adenylyltransferase (NMNAT), EC 2.7.7.1
   ATP + H+ + NMN -> Nicotinamide adenine dinucleotide + Diphosphate  (cytosol)
   Genes: PP_4810

147. nicotinamide nucleotide amidase (NMNDA), EC 3.5.1.42
   H2O + NMN -> Ammonium + Nicotinate D-ribonucleotide  (cytosol)
   Genes: PP_1628

148. NMN nucleosidase (NMNN), EC 3.2.2.14
   H2O + NMN -> H+ + Nicotinamide + Alpha-D-Ribose 5-phosphate  (cytosol)
   Genes: Nuh

149. NAD kinase (NADK), EC 2.7.1.23
   ATP + Nicotinamide adenine dinucleotide -> ADP + H+ + Nicotinamide adenine dinucleotide phosphate  (cytosol)
   Genes: PP_2012 or 12633_01534

150. NAD nucleosidase (NADN), EC 3.2.2.5
   H2O + Nicotinamide adenine dinucleotide -> ADPribose + H+ + Nicotinamide  (cytosol)

151. NAD synthase nh3 (NADS1), EC 6.3.1.5
   ATP + Deamino-NAD+ + Ammonium -> AMP + H+ + Nicotinamide adenine dinucleotide + Diphosphate  (cytosol)
   Genes: PP_4869

152. pyridoxamine kinase (PYDAMK), EC 2.7.1.35
   ATP + Pyridoxamine -> ADP + H+ + Pyridoxamine 5'-phosphate  (cytosol)
   Genes: PP_5357

153. pyridoxamine 5 phosphate oxidase (PYAM5PO), EC 1.4.3.5
   H2O + O2 + Pyridoxamine 5'-phosphate -> Hydrogen peroxide + Ammonium + Pyridoxal 5'-phosphate  (cytosol)
   Genes: PP_1129

154. pyridoxal kinase (PYDXK), EC 2.7.1.35
   ATP + Pyridoxal -> ADP + H+ + Pyridoxal 5'-phosphate  (cytosol)
   Genes: PP_5357

155. pyridoxine kinase (PYDXNK), EC 2.7.1.35
   ATP + Pyridoxine -> ADP + H+ + Pyridoxine 5'-phosphate  (cytosol)
   Genes: PP_5357

156. SUF Cysteine desulfuration (SCYSDS)
   L-Cysteine + SufSE sulfur acceptor complex -> L-Alanine + SufSE with bound sulfur  (cytosol)
   Genes: PP_1529 and PP_1528

157. S Formylglutathione hydralase (SFGTHi), EC 3.1.2.12
   S-Formylglutathione + H2O -> Formate + Reduced glutathione + H+  (cytosol)
   Genes: 12633_01187

158. Aspartate 1-decarboxylase (ASP1DC), EC 4.1.1.11, 4.1.1.15
   L-Aspartate + H+ -> Beta-Alanine + CO2  (cytosol)
   Genes: 31800_00920

159. Carboxy-S-adenosyl-L-methionine synthase (CXSAMS)
   S-Adenosyl-L-methionine + Prephenate -> Carboxy-S-adenosyl-L-methionine + H2O + Phenylpyruvate  (cytosol)
   Genes: 12633_04379

160. L threonine phosphate decarboxylase (THRPDC), EC 4.1.1.81
   H+ + L-Threonine O-3-phosphate -> D-1-Aminopropan-2-ol O-phosphate + CO2  (cytosol)
   Genes: 12633_01243

161. 2-succinyl-6-hydroxy-2,4-cyclohexadiene 1-carboxylate synthase (SHCHCS3), EC 4.2.99.20
   2-succinyl-5-enolpyruvyl-6-hydroxy-3-cyclohexene-1-carboxylate -> 2-Succinyl-6-hydroxy-2,4-cyclohexadiene-1-carboxylate + Pyruvate  (cytosol)
   Genes: 12633_01771